SRR22360819_bin.12 (ParkinsonLab/Chicken_microbiome): bile acids 3-O-epimerization
Organism: an organism or community that the file does not name
8 reactions and 2 genes.

reaction | equation | compartment | EC | gene rule | PMID
rxn02890_c0: 3alpha-Hydroxy-5beta-cholanate:NAD+ oxidoreductase | NAD + Lithocholate <=> H+ + NADH + 3-Oxo-5beta-cholanate | cytosol | 1.1.1.52 | k141_167675_16060_14636 | -
rxn41954_c0: 3beta-hydroxycholanate 3-dehydrogenase (NAD+) forming isoLCA | NAD + Isolithocholate <=> H+ + NADH + 3-Oxo-5beta-cholanate | cytosol | 1.1.1.391 | k141_85355_1483_2268 | -
rxn21854_c0: 3,7,12-trioxo-5beta-cholanate dehydrogenase | NAD + Cholate <=> H+ + NADH + (5beta,7alpha,12alpha)-7,12-dihydroxy-3-oxocholan-24-oate | cytosol | 1.1.1.52 | k141_167675_16060_14636 | -
rxn21855_c0: 3beta-hydroxysteroid dehydrogenase | H+ + NADH + (5beta,7alpha,12alpha)-7,12-dihydroxy-3-oxocholan-24-oate <=> NAD + (3beta,5beta,7alpha,12alpha)-3,7,12-trihydroxycholan-24-oate | cytosol | 1.1.1.391 | k141_85355_1483_2268 | -
rxn42927_c0: 3beta-hydroxycholanate 3-dehydrogenase (NAD+) forming isoDCA | NAD + 3beta,12alpha-dihydroxy-5beta-cholan-24-oate <=> H+ + NADH + (5beta,12alpha)-12-hydroxy-3-oxocholan-24-oate | cytosol | 1.1.1.391 | k141_85355_1483_2268 | -
rxn45097_c0: 3alpha-hydroxycholanate dehydrogenase (NAD+) utilizing DCA | NAD + Deoxycholate <=> H+ + NADH + (5beta,12alpha)-12-hydroxy-3-oxocholan-24-oate | cytosol | 1.1.1.52 | k141_167675_16060_14636 | -
rxn90075_c0: 3-alpha hydroxysteroid dehydrogenase, NAD+ dependent | NAD [cytosol] + Cholate [extracellular space] <=> H+ [cytosol] + NADH [cytosol] + (5beta,7alpha,12alpha)-7,12-dihydroxy-3-oxocholan-24-oate [extracellular space] | several | 1.1.1.52 | k141_167675_16060_14636 | -
rxn90076_c0: 3-beta hydroxysteroid dehydrogenase, NAD+ dependent | H+ [cytosol] + NADH [cytosol] + (5beta,7alpha,12alpha)-7,12-dihydroxy-3-oxocholan-24-oate [extracellular space] <=> NAD [cytosol] + (3beta,5beta,7alpha,12alpha)-3,7,12-trihydroxycholan-24-oate [extracellular space] | several | 1.1.1.391 | k141_85355_1483_2268 | -